metaCycRxns (SysBioChalmers/RAVEN): TCA cycle I (prokaryotic)
Organism: an organism or community that the file does not name
10 reactions.

1. (S)-Malate hydro-lyase (FUMHYDR-RXN), EC 4.2.1.2
   L-Malate <-> Fumarate + H2O

2. Malate dehydrogenase (ubiquinone 8 as acceptor) (MALATE-DEHYDROGENASE-ACCEPTOR-RXN), EC 1.1.5.4
   ETR-Quinones + L-Malate -> ETR-Quinols + Oxaloacetate

3. (S)-malate:NAD+ oxidoreductase (MALATE-DEH-RXN), EC 1.1.1.37
   L-Malate + NAD <-> NADH + Oxaloacetate + H+

4. Citrate oxaloacetate-lyase ((pro-3S)-CH2COO- -> acetyl-CoA) (CITSYN-RXN), EC 2.3.3.16, 2.3.3.1
   Acetyl-CoA + Oxaloacetate + H2O -> Citrate + CoA + H+

5. citrate hydro-lyase (ACONITATEDEHYDR-RXN)
   Citrate <-> cis-Aconitate + H2O

6. cis-aconitate hydratase (ACONITATEHYDR-RXN)
   cis-Aconitate + H2O <-> D-threo-Isocitric acid

7. IDH (ambiguous) (ISOCITDEH-RXN), EC 1.1.1.42
   NADP + D-threo-Isocitric acid <-> 2-Oxoglutarate + CO2 + NADPH

8. 2-oxoglutarate dehydrogenase complex (2OXOGLUTARATEDEH-RXN)
   2-Oxoglutarate + CoA + NAD -> CO2 + NADH + Succinyl-CoA

9. Succinate:CoA ligase (ADP-forming) (SUCCCOASYN-RXN), EC 6.2.1.5
   ATP + CoA + Succinate <-> ADP + Phosphate + Succinyl-CoA

10. RXN-14971, EC 1.3.5.1
   ETR-Quinones + Succinate -> ETR-Quinols + Fumarate